# De Novo Triacylglycerol Biosynthesis TG(20:3(8Z,11Z,14Z)/20:4(5Z,8Z,11Z,14Z)/22:5(7Z,10Z,13Z,16Z,19Z)) (SMP0091991, PW093012)

Organism: Rattus norvegicus
Category: Metabolic

## Description
A triglyceride (TG, triacylglycerol, TAG, or triacylglyceride) is an ester derived from glycerol and three fatty acids. Triglycerides are the main constituents of body fat in humans and other animals, as well as vegetable fat. They are also present in the blood to enable the bidirectional transference of adipose fat and blood glucose from the liver, and are a major component of human skin oils (Wikipedia). De novo biosynthesis of triglycerides is also known as the phosphatidic acid pathway, and it is mainly associated with the liver and adipose tissue. All membrane-localized enzymes are coloured dark green in the image. First, dihydroxyacetone phosphate (or glycerone phosphate) from glycolysis is used by the cytosolic enzyme glycerol-3-phosphate dehydrogenase [NAD(+)] to synthesize sn-glycerol 3-phosphate. Second, the mitochondrial outer membrane enzyme glycerol-3-phosphate acyltransferase esterifies an acyl-group to the sn-1 position of sn-glycerol 3-phosphate to form 1-acyl-sn-glycerol 3-phosphate (lysophosphatidic acid or LPA). The next three steps are localized to the endoplasmic reticulum membrane. The enzyme 1-acyl-sn-glycerol-3-phosphate acyltransferase converts LPA into phosphatidic acid (1,2-diacyl-sn-glycerol 3-phosphate) by esterifying an acyl-group to the sn-2 position of the glycerol backbone. Next, magnesium-dependent phosphatidate phosphatase catalyzes the conversion of phosphatidic acid into diacylglycerol. Last, the enzyme diacylglycerol O-acyltransferase synthesizes triacylglycerol from diacylglycerol and a fatty acyl-CoA.

## Steps
1. NADH + Dihydroxyacetone phosphate + Hydrogen Ion => NAD + Glycerol 3-phosphate; catalysed by Glycerol-3-phosphate dehydrogenase [NAD(+)], cytoplasmic (Gpd1l)
2. Dihomo-gamma-Linolenoyl-CoA + Glycerol 3-phosphate => Coenzyme A + LPA(20:3(8Z,11Z,14Z)/0:0); catalysed by Glycerol-3-phosphate acyltransferase 2, mitochondrial (Gpat2)
3. Transport: LPA(20:3(8Z,11Z,14Z)/0:0) [Mitochondrial Outer Membrane] => LPA(20:3(8Z,11Z,14Z)/0:0) [Endoplasmic Reticulum Membrane]
4. Arachidonyl-CoA + LPA(20:3(8Z,11Z,14Z)/0:0) => Coenzyme A + PA(20:3(8Z,11Z,14Z)/20:4(5Z,8Z,11Z,14Z)); catalysed by 1-acylglycerol-3-phosphate O-acyltransferase 1
5. PA(20:3(8Z,11Z,14Z)/20:4(5Z,8Z,11Z,14Z)) + Water => DG(20:3(8Z,11Z,14Z)/20:4(5Z,8Z,11Z,14Z)/0:0) + Phosphate; catalysed by Lipin 2
6. Clupanodonoyl-CoA + DG(20:3(8Z,11Z,14Z)/20:4(5Z,8Z,11Z,14Z)/0:0) => Coenzyme A + TG(20:3(8Z,11Z,14Z)/20:4(5Z,8Z,11Z,14Z)/22:5(7Z,10Z,13Z,16Z,19Z)); catalysed by Diacylglycerol O-acyltransferase (Dgat1)

## Linked pathways
Glycolysis via Dihydroxyacetone phosphate

## Proteins
Glycerol-3-phosphate dehydrogenase [NAD(+)] (Gpd1l, D3ZAP9); Glycerol-3-phosphate acyltransferase 2, mitochondrial (Gpat2, D3ZI76); 1-acylglycerol-3-phosphate O-acyltransferase 1; Lipin 2; Diacylglycerol O-acyltransferase 1 (Dgat1, Q9ERM3)

## Metabolites
Arachidonyl-CoA; Clupanodonoyl-CoA; Coenzyme A; DG(20:3(8Z,11Z,14Z)/20:4(5Z,8Z,11Z,14Z)/0:0); Dihomo-gamma-Linolenoyl-CoA; Dihydroxyacetone phosphate; Glycerol 3-phosphate; Hydrogen Ion; LPA(20:3(8Z,11Z,14Z)/0:0); NAD; NADH; PA(20:3(8Z,11Z,14Z)/20:4(5Z,8Z,11Z,14Z)); Phosphate; TG(20:3(8Z,11Z,14Z)/20:4(5Z,8Z,11Z,14Z)/22:5(7Z,10Z,13Z,16Z,19Z)); Water